GCA_001077535.2 (dienerlab/2026_strain_course): L-methionine degradation II
Organism: an organism or community that the file does not name
5 reactions and 10 genes.

1. L-methionine methanethiol-lyase (deaminating;2-oxobutanoate-forming) (rxn00456_c0), EC 4.4.1.11
   H2O + L-Methionine -> NH3 + MTTL + 2-Oxobutyrate  (cytosol)
   Genes: CP011968_1_1809 or CP011968_1_3504 or CP011968_1_497

2. Selenomethionine methanethiol-lyase (deaminating) (rxn03263_c0), EC 4.4.1.11
   H2O + Selenomethionine <-> NH3 + 2-Oxobutyrate + Methaneselenol  (cytosol)
   Genes: CP011968_1_1534 or CP011968_1_1809 or CP011968_1_1866 or CP011968_1_2657 or CP011968_1_2695 or CP011968_1_2929 or CP011968_1_3160 or CP011968_1_3361 or CP011968_1_3504 or CP011968_1_497

3. L-methionine methanethiol-lyase (rxn14359_c0), EC 4.4.1.11
   L-Methionine <-> MTTL + 2-Aminobut-2-enoate  (cytosol)
   Genes: CP011968_1_1809 or CP011968_1_3504 or CP011968_1_497

4. 2-Aminobut-2-enoate aminohydrolase (spontaneous) (rxn14167_c0), EC 4.4.1.11
   H2O + 2-Aminobut-2-enoate -> NH3 + 2-Oxobutyrate  (cytosol)
   Genes: CP011968_1_1534 or CP011968_1_1809 or CP011968_1_1866 or CP011968_1_2657 or CP011968_1_2695 or CP011968_1_2929 or CP011968_1_3160 or CP011968_1_3361 or CP011968_1_3504 or CP011968_1_497

5. 2-iminopropanoate deaminase (rxn44493_c0), EC 3.5.99.10
   H2O + 2-iminiopropanoate -> Pyruvate + NH3  (cytosol)

Genes: CP011968_1_1809, CP011968_1_3504, CP011968_1_497, CP011968_1_1534, CP011968_1_1866, CP011968_1_2657, CP011968_1_2695, CP011968_1_2929, CP011968_1_3160, CP011968_1_3361